Cholesterol metabolism in Lactobacillus plantarum subsp plantarum NC8
Subsystem of AGORA2 Lactobacillus plantarum subsp plantarum NC8, a genome-scale metabolic model of Lactobacillus plantarum subsp plantarum NC8, version 2.01. It holds 5 reactions and 7 genes.
Reactions are grouped by the subsystem they have in other AGORA2 strains.

1. Dimethylallyltranstransferase (DMATT), EC 2.5.1.1
   Dimethylallyl diphosphate + Isopentenyl diphosphate -> Geranyl diphosphate + Diphosphate  (cytoplasm)
   Genes: unknown genes and NC8_RS09520 and unknown gene

2. Geranyltranstransferase (GRTT), EC 2.5.1.10
   Geranyl diphosphate + Isopentenyl diphosphate -> Farnesyl diphosphate + Diphosphate  (cytoplasm)
   Genes: unknown genes and NC8_RS09520 and unknown gene) or NC8_RS09520

3. farnesyl-diphosphate:farnesyl-diphosphate farnesyltransferase (4,4-diapophytoene forming) (FRDPFT)
   2 Farnesyl diphosphate -> Dehydrosqualene + 2 Diphosphate  (cytoplasm)
   Genes: WP_003642485.1

4. Farnesyltranstransferase (FRTT), EC 2.5.1.29
   Farnesyl diphosphate + Isopentenyl diphosphate -> 2-trans,6-trans,10-trans-geranylgeranyl diphosphate(3-) + Diphosphate  (cytoplasm)
   Genes: NC8_RS07650 or NC8_RS07385 or NC8_RS07390 or NC8_RS01210

5. Farnesyltranstransferase (Trans, Trans, Cis-Geranylgeranyl Diphosphate-Generating) (FT), EC 2.5.1.-
   Farnesyl diphosphate + Isopentenyl diphosphate -> Diphosphate + trans,trans,cis-Geranylgeranyl diphosphate  (cytoplasm)
   Genes: NC8_RS11330

Genes: NC8_RS09520, WP_003642485.1, NC8_RS07650, NC8_RS07385, NC8_RS07390, NC8_RS01210, NC8_RS11330